Glycine, serine, alanine, and threonine metabolism in Halomonas elongata
Subsystem of Halomonas_elongata_Model (EnuhBlaise/Halomonas-elongata-Genome-Scale-Model), a genome-scale metabolic model of Halomonas elongata. It holds 3 reactions and 2 genes.
The model file names no subsystems; reactions are grouped by the subsystem or pathway that their identifiers have in BiGG, VMH, KEGG or MetaCyc, so a group may be only a fragment of its pathway.

1. HSDx, EC 1.1.1.3
   L-Homoserine + Nicotinamide adenine dinucleotide <-> L-Aspartate 4-semialdehyde + H+ + Nicotinamide adenine dinucleotide - reduced  (cytosol)
   Genes: fig_6666666_879901_peg_1515

2. L-allo-Threonine Aldolase, EC 4.1.2.5
   L-Allo-threonine -> Acetaldehyde + Glycine  (cytosol)
   Genes: fig_6666666_879901_peg_2740

3. Threonine aldolase, EC 4.1.2.5
   L-Threonine -> Acetaldehyde + Glycine  (cytosol)
   Genes: fig_6666666_879901_peg_2740

Genes: fig_6666666_879901_peg_1515, fig_6666666_879901_peg_2740